One subsystem of KBase model GCF_000017585.1, a genome-scale metabolic model of Campylobacter hominis ATCC BAA-381: 4 reactions.
The model file names no subsystems; reactions are grouped by the subsystem or pathway that their identifiers have in BiGG, VMH, KEGG or MetaCyc, so a group may be only a fragment of its pathway.

1. dTTP:alpha-D-glucose-1-phosphate thymidylyltransferase, EC 2.7.7.24
   Glucose-1-phosphate + TTP → PPi + dTDPglucose  (cytosol)

2. dTDPglucose 4,6-hydro-lyase, EC 4.2.1.46
   dTDPglucose → H2O + dTDP-4-oxo-6-deoxy-D-glucose  (cytosol)

3. dTDP-4-dehydro-6-deoxy-D-glucose 3,5-epimerase, EC 5.1.3.13
   dTDP-4-oxo-6-deoxy-D-glucose → dTDP-4-oxo-L-rhamnose  (cytosol)

4. dTDP-6-deoxy-L-mannose:NADP+ 4-oxidoreductase, EC 1.1.1.133
   NADPH + H+ + dTDP-4-oxo-L-rhamnose → NADP + dTDP-rhamnose  (cytosol)

Subsystem: Streptomycin biosynthesis